Propanoate metabolism in Bacillus amyloliquefaciens FZB42
Subsystem of AGORA2 Bacillus amyloliquefaciens FZB42, a genome-scale metabolic model of Bacillus amyloliquefaciens FZB42, version 2.01. It holds 9 reactions and 17 genes.

1. Acetoacetyl Coenzyme A:Acetate Coa-Transferase (AACOAT), EC 6.2.1.16
   Acetoacetate + ATP + CoA => Acetoacetyl-CoA + AMP + Diphosphate  (cytosol)
   Genes: unknown gene and (RBAM_RS05235 or RBAM_RS10965 or RBAM_RS12765 or RBAM_RS02205 or RBAM_RS13675 or RBAM_RS09070 or uxuA or RBAM_RS09175 or RBAM_RS05275)
   Rhea 16120; KEGG R01357; MetaNetX MNXR95136

2. methylmalonyl-CoA epimerase (MME), EC 5.1.99.1
   (R)-methylmalonyl-CoA(5-) <=> (S)-methylmalonyl-CoA(5-)  (cytosol)
   Genes: coaA
   MetaNetX MNXR83385

3. Acetate Coenzyme A Ligase (ADP-Forming) (ACCOAL), EC 6.2.1.13
   ATP + CoA + Propionate => ADP + phosphate + Propanoyl-CoA  (cytosol)
   Genes: tpx and unknown gene
   MetaNetX MNXR95221

4. 2-Methylcitrate Synthase (MCITS), EC 2.3.3.5
   H2O + Oxaloacetate + Propanoyl-CoA => 2-methylcitrate(3-) + CoA + H+  (cytosol)
   Genes: fabD
   Rhea 23783; KEGG R00931; MetaNetX MNXR101417

5. 2-methylcitrate dehydratase (MCITD), EC 4.2.1.79
   2-methylcitrate(3-) => (Z)-but-2-ene-1,2,3-tricarboxylate + H2O  (cytosol)
   Genes: RBAM_RS11150
   MetaNetX MNXR33677

6. 2-Methylisocitrate Dehydratase (MICITDr), EC 4.2.1.99
   (Z)-but-2-ene-1,2,3-tricarboxylate + H2O <=> (2S,3R)-3-hydroxybutane-1,2,3-tricarboxylate  (cytosol)
   Genes: RBAM_RS08895
   MetaNetX MNXR3548

7. methylisocitrate lyase (MCITL2), EC 4.1.3.30
   (2S,3R)-3-hydroxybutane-1,2,3-tricarboxylate <=> Pyruvate + Succinate  (cytosol)
   Genes: RBAM_RS11145
   MetaNetX MNXR3442

8. Phosphate acetyltransferase (PTA2), EC 2.3.1.8
   phosphate + Propanoyl-CoA => CoA + Propanoyl phosphate  (cytosol)
   Genes: narH
   MetaNetX MNXR4501

9. Propionate kinase (PPAKr), EC 2.7.2.1
   ADP + Propanoyl phosphate <=> ATP + Propionate  (cytosol)
   Genes: RBAM_RS13160
   MetaNetX MNXR4375

Genes: RBAM_RS05235, RBAM_RS10965, RBAM_RS12765, RBAM_RS02205, RBAM_RS13675, RBAM_RS09070, uxuA, RBAM_RS09175, RBAM_RS05275, tpx, RBAM_RS11150, RBAM_RS11145, fabD, RBAM_RS08895, coaA, RBAM_RS13160, narH